Homologous recombination - Thermosynechococcus sp. CL-1
KEGG pathway thec03440
Organism: Thermosynechococcus sp. CL-1 (Prokaryotes > Bacteria > Cyanobacteriota > Thermosynechococcus)
Genes are placed on KEGG's reference pathway by orthology. The organism may not use every step.
Only part of this genome's gene assignments is listed here.
Class: Genetic Information Processing > Replication and repair

Genes
- ruvC (FFX45_12475): crossover junction endodeoxyribonuclease RuvC [K01159; EC 3.1.21.10]
- dnaB (FFX45_09445): replicative DNA helicase [K02314; EC 5.6.2.3]
- polA (FFX45_11295): DNA polymerase I [K02335; EC 2.7.7.7]
- FFX45_05200: DNA polymerase III subunit alpha [K02337; EC 2.7.7.7]
- holA (FFX45_10070): DNA polymerase III subunit delta [K02340; EC 2.7.7.7]
- FFX45_00965: DNA polymerase III subunit delta' [K02341; EC 2.7.7.7]
- sbcD (FFX45_03340): exonuclease subunit SbcD [K03547]
- ruvB (FFX45_04390): holliday junction DNA helicase RuvB [K03551; EC 5.6.2.4]
- recA (FFX45_05335): recombination protein RecA [K03553]
- recO (FFX45_04510): DNA repair protein RecO (recombination protein O) [K03584]
- recF (FFX45_12595): DNA replication and repair protein RecF [K03629]
- recN (FFX45_02865): DNA repair protein RecN (Recombination protein N) [K03631]
- recG (FFX45_12115): ATP-dependent DNA helicase RecG [K03655; EC 5.6.2.4]
- priA (FFX45_03615): primosomal protein N' (replication factor Y) (superfamily II helicase) [K04066; EC 5.6.2.4]
- recR (FFX45_04620): recombination protein RecR [K06187]
- recJ (FFX45_07740): single-stranded-DNA-specific exonuclease [K07462; EC 3.1.-.-]
- recJ (FFX45_11145): single-stranded-DNA-specific exonuclease [K07462; EC 3.1.-.-]
